One subsystem of ecModel (SysBioChalmers/EnzymeConstrained_humanModels), a genome-scale metabolic model of Homo sapiens: 1050 reactions and 124 genes (part 3 of 5).

437. (reversible) (No3)
   0.00023148 prot_O14975 [extracellular] + pmet_HMR_1250_REV [endoplasmic reticulum] -> 20-COOH-LTB4 [endoplasmic reticulum] + ATP [endoplasmic reticulum] + CoA [endoplasmic reticulum]
   Genes: SLC27A2

438. (reversible) (No4)
   0.00023148 prot_P33121 [extracellular] + pmet_HMR_1250_REV [endoplasmic reticulum] -> 20-COOH-LTB4 [endoplasmic reticulum] + ATP [endoplasmic reticulum] + CoA [endoplasmic reticulum]
   Genes: ACSL1

439. (reversible) (No5)
   0.00023148 prot_Q9ULC5 [extracellular] + pmet_HMR_1250_REV [endoplasmic reticulum] -> 20-COOH-LTB4 [endoplasmic reticulum] + ATP [endoplasmic reticulum] + CoA [endoplasmic reticulum]
   Genes: ACSL5

440. (No2)
   0.0095785 prot_O95573 [extracellular] + pmet_HMR_1250 [endoplasmic reticulum] -> 20-CoA-20-oxo-LTB4 [endoplasmic reticulum] + AMP [endoplasmic reticulum] + PPi [endoplasmic reticulum]
   Genes: ACSL3

441. (No3)
   0.0095785 prot_O14975 [extracellular] + pmet_HMR_1250 [endoplasmic reticulum] -> 20-CoA-20-oxo-LTB4 [endoplasmic reticulum] + AMP [endoplasmic reticulum] + PPi [endoplasmic reticulum]
   Genes: SLC27A2

442. (No4)
   0.0095785 prot_P33121 [extracellular] + pmet_HMR_1250 [endoplasmic reticulum] -> 20-CoA-20-oxo-LTB4 [endoplasmic reticulum] + AMP [endoplasmic reticulum] + PPi [endoplasmic reticulum]
   Genes: ACSL1

443. (No5)
   0.0095785 prot_Q9ULC5 [extracellular] + pmet_HMR_1250 [endoplasmic reticulum] -> 20-CoA-20-oxo-LTB4 [endoplasmic reticulum] + AMP [endoplasmic reticulum] + PPi [endoplasmic reticulum]
   Genes: ACSL5

444. (reversible) (No2)
   7.9365e-05 prot_P05091 [extracellular] + pmet_HMR_1134_REV [endoplasmic reticulum] -> 20-COOH-LTB4 [endoplasmic reticulum] + 2 H+ [endoplasmic reticulum] + NADH [endoplasmic reticulum]
   Genes: ALDH2

445. (reversible) (No3)
   7.9365e-05 prot_P30837 [extracellular] + pmet_HMR_1134_REV [endoplasmic reticulum] -> 20-COOH-LTB4 [endoplasmic reticulum] + 2 H+ [endoplasmic reticulum] + NADH [endoplasmic reticulum]
   Genes: ALDH1B1

446. (reversible) (No4)
   7.9365e-05 prot_P49189 [extracellular] + pmet_HMR_1134_REV [endoplasmic reticulum] -> 20-COOH-LTB4 [endoplasmic reticulum] + 2 H+ [endoplasmic reticulum] + NADH [endoplasmic reticulum]
   Genes: ALDH9A1

447. (reversible) (No5)
   7.9365e-05 prot_P49419 [extracellular] + pmet_HMR_1134_REV [endoplasmic reticulum] -> 20-COOH-LTB4 [endoplasmic reticulum] + 2 H+ [endoplasmic reticulum] + NADH [endoplasmic reticulum]
   Genes: ALDH7A1

448. (arm)
   20-COOH-10,11-dihydro-LTB4 + NADP+ -> pmet_HMR_1245  (mitochondria)
   Genes: DHRS4 or CBR1 or CBR3

449. (No1)
   1.1431e-06 prot_Q9BTZ2 [extracellular] + pmet_HMR_1245 [mitochondria] -> 20-COOH-LTB4 [mitochondria] + H+ [mitochondria] + NADPH [mitochondria]
   Genes: DHRS4

450. (No2)
   1.1431e-06 prot_P16152 [extracellular] + pmet_HMR_1245 [mitochondria] -> 20-COOH-LTB4 [mitochondria] + H+ [mitochondria] + NADPH [mitochondria]
   Genes: CBR1

451. (No3)
   1.1431e-06 prot_O75828 [extracellular] + pmet_HMR_1245 [mitochondria] -> 20-COOH-LTB4 [mitochondria] + H+ [mitochondria] + NADPH [mitochondria]
   Genes: CBR3

452. (arm)
   20-COOH-10,11-dihydro-LTB4 + NADP+ -> pmet_HMR_1246  (peroxisome)
   Genes: DHRS4 or CBR1 or CBR3

453. (No1)
   1.1431e-06 prot_Q9BTZ2 [extracellular] + pmet_HMR_1246 [peroxisome] -> 20-COOH-LTB4 [peroxisome] + H+ [peroxisome] + NADPH [peroxisome]
   Genes: DHRS4

454. (arm)
   20-COOH-LTB4 + ATP + CoA -> pmet_HMR_1251  (peroxisome)
   Genes: ACSL4 or ACSL3 or SLC27A2 or ACSL1 or ACSL5

455. (No1)
   0.0095785 prot_O60488 [extracellular] + pmet_HMR_1251 [peroxisome] -> 20-CoA-20-oxo-LTB4 [peroxisome] + AMP [peroxisome] + PPi [peroxisome]
   Genes: ACSL4

456. (arm)
   20-CoA-20-oxo-LTB4 + O2 -> pmet_HMR_1254  (peroxisome)
   Genes: ACOX3 or ACOX1

457. (No1)
   12.8601 prot_O15254 [extracellular] + pmet_HMR_1254 [peroxisome] -> (18E)-20-oxo-20-CoA-LTB4 [peroxisome] + H2O2 [peroxisome]
   Genes: ACOX3

458. (No1)
   (18E)-20-oxo-20-CoA-LTB4 [peroxisome] + H2O [peroxisome] + 1.5288e-07 prot_P40939 [extracellular] + 1.5288e-07 prot_Q08426 [extracellular] + 1.5288e-07 prot_O75521 [extracellular] + 1.5288e-07 prot_P42126 [extracellular] -> 20-CoA-20-oxo-18r-hydroxy-LTB4 [peroxisome]
   Genes: HADHA and EHHADH and ECI1 and ECI2

459. (No1)
   20-CoA-20-oxo-18r-hydroxy-LTB4 [peroxisome] + NAD+ [peroxisome] + 1.5288e-07 prot_Q08426 [extracellular] + 1.5288e-07 prot_P09110 [extracellular] + 1.5288e-07 prot_P51659 [extracellular] -> 18,20-dioxo-20-CoA-LTB4 [peroxisome] + H+ [peroxisome] + NADH [peroxisome]
   Genes: ACAA1 and EHHADH and HSD17B4

460. (No1)
   18,20-dioxo-20-CoA-LTB4 [peroxisome] + CoA [peroxisome] + 1.8769e-05 prot_P09110 [extracellular] + 1.8769e-05 prot_Q9ULV0 [extracellular] -> 18-CoA-18-oxo-dinor-LTB4 [peroxisome] + acetyl-CoA [peroxisome]
   Genes: ACAA1 and MYO5B

461. (arm)
   18-CoA-18-oxo-dinor-LTB4 + H2O -> pmet_HMR_1262  (peroxisome)
   Genes: ACOT7 or ACOT2 or ACOT4 or ACOT1

462. (No1)
   8.4175e-07 prot_O00154 [extracellular] + pmet_HMR_1262 [peroxisome] -> CoA [peroxisome] + H+ [peroxisome] + omega-carboxy-trinor-LTB4 [peroxisome]
   Genes: ACOT7

463. (No2)
   8.4175e-07 prot_P49753 [extracellular] + pmet_HMR_1262 [peroxisome] -> CoA [peroxisome] + H+ [peroxisome] + omega-carboxy-trinor-LTB4 [peroxisome]
   Genes: ACOT2

464. (No3)
   8.4175e-07 prot_Q8N9L9 [extracellular] + pmet_HMR_1262 [peroxisome] -> CoA [peroxisome] + H+ [peroxisome] + omega-carboxy-trinor-LTB4 [peroxisome]
   Genes: ACOT4

465. (No4)
   8.4175e-07 prot_Q86TX2 [extracellular] + pmet_HMR_1262 [peroxisome] -> CoA [peroxisome] + H+ [peroxisome] + omega-carboxy-trinor-LTB4 [peroxisome]
   Genes: ACOT1

466. (No2)
   12.8601 prot_Q15067 [extracellular] + pmet_HMR_1254 [peroxisome] -> (18E)-20-oxo-20-CoA-LTB4 [peroxisome] + H2O2 [peroxisome]
   Genes: ACOX1

467. (reversible) (arm)
   20-CoA-20-oxo-LTB4 + AMP + PPi -> pmet_HMR_1251_REV  (peroxisome)
   Genes: ACSL4 or ACSL3 or SLC27A2 or ACSL1 or ACSL5

468. (reversible) (No1)
   0.00023148 prot_O60488 [extracellular] + pmet_HMR_1251_REV [peroxisome] -> 20-COOH-LTB4 [peroxisome] + ATP [peroxisome] + CoA [peroxisome]
   Genes: ACSL4

469. (reversible) (No2)
   0.00023148 prot_O95573 [extracellular] + pmet_HMR_1251_REV [peroxisome] -> 20-COOH-LTB4 [peroxisome] + ATP [peroxisome] + CoA [peroxisome]
   Genes: ACSL3

470. (reversible) (No3)
   0.00023148 prot_O14975 [extracellular] + pmet_HMR_1251_REV [peroxisome] -> 20-COOH-LTB4 [peroxisome] + ATP [peroxisome] + CoA [peroxisome]
   Genes: SLC27A2

471. (reversible) (No4)
   0.00023148 prot_P33121 [extracellular] + pmet_HMR_1251_REV [peroxisome] -> 20-COOH-LTB4 [peroxisome] + ATP [peroxisome] + CoA [peroxisome]
   Genes: ACSL1

472. (reversible) (No5)
   0.00023148 prot_Q9ULC5 [extracellular] + pmet_HMR_1251_REV [peroxisome] -> 20-COOH-LTB4 [peroxisome] + ATP [peroxisome] + CoA [peroxisome]
   Genes: ACSL5

473. (No2)
   0.0095785 prot_O95573 [extracellular] + pmet_HMR_1251 [peroxisome] -> 20-CoA-20-oxo-LTB4 [peroxisome] + AMP [peroxisome] + PPi [peroxisome]
   Genes: ACSL3

474. (No3)
   0.0095785 prot_O14975 [extracellular] + pmet_HMR_1251 [peroxisome] -> 20-CoA-20-oxo-LTB4 [peroxisome] + AMP [peroxisome] + PPi [peroxisome]
   Genes: SLC27A2

475. (No4)
   0.0095785 prot_P33121 [extracellular] + pmet_HMR_1251 [peroxisome] -> 20-CoA-20-oxo-LTB4 [peroxisome] + AMP [peroxisome] + PPi [peroxisome]
   Genes: ACSL1

476. (No5)
   0.0095785 prot_Q9ULC5 [extracellular] + pmet_HMR_1251 [peroxisome] -> 20-CoA-20-oxo-LTB4 [peroxisome] + AMP [peroxisome] + PPi [peroxisome]
   Genes: ACSL5

477. (No2)
   1.1431e-06 prot_P16152 [extracellular] + pmet_HMR_1246 [peroxisome] -> 20-COOH-LTB4 [peroxisome] + H+ [peroxisome] + NADPH [peroxisome]
   Genes: CBR1

478. (No3)
   1.1431e-06 prot_O75828 [extracellular] + pmet_HMR_1246 [peroxisome] -> 20-COOH-LTB4 [peroxisome] + H+ [peroxisome] + NADPH [peroxisome]
   Genes: CBR3

479. (arm)
   H2O + leukotriene C4 -> pmet_HMR_4796  (cytosol)
   Genes: GGT5 or GGT1 or GGT7 or GGTLC3

480. (No1)
   2.4155e-07 prot_P36269 [extracellular] + pmet_HMR_4796 [cytosol] -> glutamate [cytosol] + LTD4 [cytosol]
   Genes: GGT5

481. (No2)
   2.4155e-07 prot_P19440 [extracellular] + pmet_HMR_4796 [cytosol] -> glutamate [cytosol] + LTD4 [cytosol]
   Genes: GGT1

482. (No3)
   2.4155e-07 prot_Q9UJ14 [extracellular] + pmet_HMR_4796 [cytosol] -> glutamate [cytosol] + LTD4 [cytosol]
   Genes: GGT7

483. (No4)
   2.4155e-07 prot_B5MD39 [extracellular] + pmet_HMR_4796 [cytosol] -> glutamate [cytosol] + LTD4 [cytosol]
   Genes: GGTLC3

484. HMR_1186
   5-oxo-(6E)-12-epi-LTB4 -> 5-oxo-12-HETE  (cytosol)

485. (reversible)
   5-oxo-12-HETE -> 5-oxo-(6E)-12-epi-LTB4  (cytosol)

486. (arm)
   5-oxo-(6E)-12-epi-LTB4 + H+ + NADPH -> pmet_HMR_1190  (cytosol)
   Genes: DHRS4 or CBR1 or CBR3

487. (No1)
   1.5518e-06 prot_Q9BTZ2 [extracellular] + pmet_HMR_1190 [cytosol] -> 6-trans-12-epi-LTB4 [cytosol] + NADP+ [cytosol]
   Genes: DHRS4

488. (reversible) (arm)
   6-trans-12-epi-LTB4 + NADP+ -> pmet_HMR_1190_REV  (cytosol)
   Genes: DHRS4 or CBR1 or CBR3

489. (reversible) (No1)
   1.1431e-06 prot_Q9BTZ2 [extracellular] + pmet_HMR_1190_REV [cytosol] -> 5-oxo-(6E)-12-epi-LTB4 [cytosol] + H+ [cytosol] + NADPH [cytosol]
   Genes: DHRS4

490. (arm)
   5-oxo-(6E)-12-epi-LTB4 + H+ + NADPH -> pmet_HMR_1193  (cytosol)
   Genes: CYP1B1 or CYP2U1 or CYP2S1 or CYP4F11 or CYP3A7-CYP3A51P

491. (No1)
   2.1786e-05 prot_Q16678 [extracellular] + pmet_HMR_1193 [cytosol] -> 6,7-dihydro-5-oxo-12-epi-LTB4 [cytosol] + NADP+ [cytosol]
   Genes: CYP1B1

492. (reversible) (arm)
   6,7-dihydro-5-oxo-12-epi-LTB4 + NADP+ -> pmet_HMR_1193_REV  (cytosol)
   Genes: CYP1B1 or CYP2U1 or CYP2S1 or CYP4F11 or CYP3A7-CYP3A51P

493. (reversible) (No1)
   2.2694e-06 prot_Q16678 [extracellular] + pmet_HMR_1193_REV [cytosol] -> 5-oxo-(6E)-12-epi-LTB4 [cytosol] + H+ [cytosol] + NADPH [cytosol]
   Genes: CYP1B1

494. (reversible) (No2)
   2.2694e-06 prot_Q7Z449 [extracellular] + pmet_HMR_1193_REV [cytosol] -> 5-oxo-(6E)-12-epi-LTB4 [cytosol] + H+ [cytosol] + NADPH [cytosol]
   Genes: CYP2U1

495. (reversible) (No3)
   2.2694e-06 prot_Q96SQ9 [extracellular] + pmet_HMR_1193_REV [cytosol] -> 5-oxo-(6E)-12-epi-LTB4 [cytosol] + H+ [cytosol] + NADPH [cytosol]
   Genes: CYP2S1

496. (reversible) (No4)
   6.5669e-06 prot_Q9HBI6 [extracellular] + pmet_HMR_1193_REV [cytosol] -> 5-oxo-(6E)-12-epi-LTB4 [cytosol] + H+ [cytosol] + NADPH [cytosol]
   Genes: CYP4F11

497. (reversible) (arm)
   6,7-dihydro-5-oxo-12-epi-LTB4 + ATP + CoA -> pmet_HMR_1200_REV  (cytosol)
   Genes: ACSL4 or ACSL3 or SLC27A2 or ACSL1 or ACSL5

498. (reversible) (No1)
   0.0095785 prot_O60488 [extracellular] + pmet_HMR_1200_REV [cytosol] -> 5-oxo-12(S)-hydroxy-eicosa-(8E,10E,14Z)-trienoyl-CoA [cytosol] + AMP [cytosol] + PPi [cytosol]
   Genes: ACSL4

499. (arm)
   5-oxo-12(S)-hydroxy-eicosa-(8E,10E,14Z)-trienoyl-CoA + AMP + PPi -> pmet_HMR_1200  (cytosol)
   Genes: ACSL4 or ACSL3 or SLC27A2 or ACSL1 or ACSL5

500. (No1)
   0.00023148 prot_O60488 [extracellular] + pmet_HMR_1200 [cytosol] -> 6,7-dihydro-5-oxo-12-epi-LTB4 [cytosol] + ATP [cytosol] + CoA [cytosol]
   Genes: ACSL4

501. (No2)
   0.00023148 prot_O95573 [extracellular] + pmet_HMR_1200 [cytosol] -> 6,7-dihydro-5-oxo-12-epi-LTB4 [cytosol] + ATP [cytosol] + CoA [cytosol]
   Genes: ACSL3

502. (No3)
   0.00023148 prot_O14975 [extracellular] + pmet_HMR_1200 [cytosol] -> 6,7-dihydro-5-oxo-12-epi-LTB4 [cytosol] + ATP [cytosol] + CoA [cytosol]
   Genes: SLC27A2

503. (No4)
   0.00023148 prot_P33121 [extracellular] + pmet_HMR_1200 [cytosol] -> 6,7-dihydro-5-oxo-12-epi-LTB4 [cytosol] + ATP [cytosol] + CoA [cytosol]
   Genes: ACSL1

504. (No5)
   0.00023148 prot_Q9ULC5 [extracellular] + pmet_HMR_1200 [cytosol] -> 6,7-dihydro-5-oxo-12-epi-LTB4 [cytosol] + ATP [cytosol] + CoA [cytosol]
   Genes: ACSL5

505. (reversible) (No2)
   0.0095785 prot_O95573 [extracellular] + pmet_HMR_1200_REV [cytosol] -> 5-oxo-12(S)-hydroxy-eicosa-(8E,10E,14Z)-trienoyl-CoA [cytosol] + AMP [cytosol] + PPi [cytosol]
   Genes: ACSL3

506. (reversible) (No3)
   0.0095785 prot_O14975 [extracellular] + pmet_HMR_1200_REV [cytosol] -> 5-oxo-12(S)-hydroxy-eicosa-(8E,10E,14Z)-trienoyl-CoA [cytosol] + AMP [cytosol] + PPi [cytosol]
   Genes: SLC27A2

507. (reversible) (No4)
   0.0095785 prot_P33121 [extracellular] + pmet_HMR_1200_REV [cytosol] -> 5-oxo-12(S)-hydroxy-eicosa-(8E,10E,14Z)-trienoyl-CoA [cytosol] + AMP [cytosol] + PPi [cytosol]
   Genes: ACSL1

508. (reversible) (No5)
   0.0095785 prot_Q9ULC5 [extracellular] + pmet_HMR_1200_REV [cytosol] -> 5-oxo-12(S)-hydroxy-eicosa-(8E,10E,14Z)-trienoyl-CoA [cytosol] + AMP [cytosol] + PPi [cytosol]
   Genes: ACSL5

509. (No2)
   2.1786e-05 prot_Q7Z449 [extracellular] + pmet_HMR_1193 [cytosol] -> 6,7-dihydro-5-oxo-12-epi-LTB4 [cytosol] + NADP+ [cytosol]
   Genes: CYP2U1

510. (No3)
   2.1786e-05 prot_Q96SQ9 [extracellular] + pmet_HMR_1193 [cytosol] -> 6,7-dihydro-5-oxo-12-epi-LTB4 [cytosol] + NADP+ [cytosol]
   Genes: CYP2S1

511. (No4)
   0.0006065 prot_Q9HBI6 [extracellular] + pmet_HMR_1193 [cytosol] -> 6,7-dihydro-5-oxo-12-epi-LTB4 [cytosol] + NADP+ [cytosol]
   Genes: CYP4F11

512. (reversible) (No2)
   1.1431e-06 prot_P16152 [extracellular] + pmet_HMR_1190_REV [cytosol] -> 5-oxo-(6E)-12-epi-LTB4 [cytosol] + H+ [cytosol] + NADPH [cytosol]
   Genes: CBR1

513. (reversible) (No3)
   1.1431e-06 prot_O75828 [extracellular] + pmet_HMR_1190_REV [cytosol] -> 5-oxo-(6E)-12-epi-LTB4 [cytosol] + H+ [cytosol] + NADPH [cytosol]
   Genes: CBR3

514. (No2)
   1.5518e-06 prot_P16152 [extracellular] + pmet_HMR_1190 [cytosol] -> 6-trans-12-epi-LTB4 [cytosol] + NADP+ [cytosol]
   Genes: CBR1

515. (No3)
   1.5518e-06 prot_O75828 [extracellular] + pmet_HMR_1190 [cytosol] -> 6-trans-12-epi-LTB4 [cytosol] + NADP+ [cytosol]
   Genes: CBR3

516. (arm)
   CoA + H+ + N-acetyl-LTE4 -> pmet_HMR_1088  (cytosol)
   Genes: ZDHHC6 or HHAT or LPCAT2 or NAT14 or SH3GLB1 or ZDHHC8 or PNPLA3 or NAA10 or PORCN or PLA2G15 or ZDHHC2 or YKT6 or NAT9 or NAA40 or LPCAT3 or NAA50 or NAA60 or LPGAT1 or MBOAT7 or NAT10 or ZDHHC4 or ESCO1 or MBOAT2 or LIPT1 or LPCAT1 or ZDHHC7 or ZDHHC5 or ZDHHC1 or ZDHHC12 or ZDHHC3 or ZDHHC16 or ESCO2 or MBOAT1 or LCLAT1 or NAA20 or ZDHHC24 or ZDHHC14 or ZDHHC21 or LPCAT4 or ZDHHC13 or ZDHHC20 or ZDHHC23 or ZDHHC17 or ZDHHC9 or ZDHHC11 or ZDHHC18 or NAA80

517. (No1)
   pmet_HMR_1088 [cytosol] + 9.4162e-06 prot_Q9H6R6 [extracellular] -> acetyl-CoA [cytosol] + leukotriene E4 [cytosol]
   Genes: ZDHHC6

518. (reversible) (arm)
   acetyl-CoA + leukotriene E4 -> pmet_HMR_1088_REV  (cytosol)
   Genes: ZDHHC6 or HHAT or LPCAT2 or NAT14 or SH3GLB1 or ZDHHC8 or PNPLA3 or NAA10 or PORCN or PLA2G15 or ZDHHC2 or YKT6 or NAT9 or NAA40 or LPCAT3 or NAA50 or NAA60 or LPGAT1 or MBOAT7 or NAT10 or ZDHHC4 or ESCO1 or MBOAT2 or LIPT1 or LPCAT1 or ZDHHC7 or ZDHHC5 or ZDHHC1 or ZDHHC12 or ZDHHC3 or ZDHHC16 or ESCO2 or MBOAT1 or LCLAT1 or NAA20 or ZDHHC24 or ZDHHC14 or ZDHHC21 or LPCAT4 or ZDHHC13 or ZDHHC20 or ZDHHC23 or ZDHHC17 or ZDHHC9 or ZDHHC11 or ZDHHC18 or NAA80

519. (reversible) (No1)
   7.215e-06 prot_Q9H6R6 [extracellular] + pmet_HMR_1088_REV [cytosol] -> CoA [cytosol] + H+ [cytosol] + N-acetyl-LTE4 [cytosol]
   Genes: ZDHHC6

520. (reversible) (No2)
   7.215e-06 prot_Q5VTY9 [extracellular] + pmet_HMR_1088_REV [cytosol] -> CoA [cytosol] + H+ [cytosol] + N-acetyl-LTE4 [cytosol]
   Genes: HHAT

521. (reversible) (No3)
   0.00038389 prot_Q7L5N7 [extracellular] + pmet_HMR_1088_REV [cytosol] -> CoA [cytosol] + H+ [cytosol] + N-acetyl-LTE4 [cytosol]
   Genes: LPCAT2

522. (reversible) (No4)
   7.215e-06 prot_Q8WUY8 [extracellular] + pmet_HMR_1088_REV [cytosol] -> CoA [cytosol] + H+ [cytosol] + N-acetyl-LTE4 [cytosol]
   Genes: NAT14

523. (reversible) (No5)
   7.215e-06 prot_Q9Y371 [extracellular] + pmet_HMR_1088_REV [cytosol] -> CoA [cytosol] + H+ [cytosol] + N-acetyl-LTE4 [cytosol]
   Genes: SH3GLB1

524. (reversible) (No6)
   7.215e-06 prot_Q9ULC8 [extracellular] + pmet_HMR_1088_REV [cytosol] -> CoA [cytosol] + H+ [cytosol] + N-acetyl-LTE4 [cytosol]
   Genes: ZDHHC8

525. (reversible) (No7)
   3.1095e-08 prot_Q9NST1 [extracellular] + pmet_HMR_1088_REV [cytosol] -> CoA [cytosol] + H+ [cytosol] + N-acetyl-LTE4 [cytosol]
   Genes: PNPLA3

526. (reversible) (No8)
   9.2593e-05 prot_P41227 [extracellular] + pmet_HMR_1088_REV [cytosol] -> CoA [cytosol] + H+ [cytosol] + N-acetyl-LTE4 [cytosol]
   Genes: NAA10

527. (reversible) (No9)
   7.215e-06 prot_Q9H237 [extracellular] + pmet_HMR_1088_REV [cytosol] -> CoA [cytosol] + H+ [cytosol] + N-acetyl-LTE4 [cytosol]
   Genes: PORCN

528. (reversible) (No10)
   7.215e-06 prot_Q8NCC3 [extracellular] + pmet_HMR_1088_REV [cytosol] -> CoA [cytosol] + H+ [cytosol] + N-acetyl-LTE4 [cytosol]
   Genes: PLA2G15

529. (reversible) (No11)
   7.215e-06 prot_Q9UIJ5 [extracellular] + pmet_HMR_1088_REV [cytosol] -> CoA [cytosol] + H+ [cytosol] + N-acetyl-LTE4 [cytosol]
   Genes: ZDHHC2

530. (reversible) (No12)
   7.215e-06 prot_O15498 [extracellular] + pmet_HMR_1088_REV [cytosol] -> CoA [cytosol] + H+ [cytosol] + N-acetyl-LTE4 [cytosol]
   Genes: YKT6

531. (reversible) (No13)
   7.215e-06 prot_Q9BTE0 [extracellular] + pmet_HMR_1088_REV [cytosol] -> CoA [cytosol] + H+ [cytosol] + N-acetyl-LTE4 [cytosol]
   Genes: NAT9

532. (reversible) (No14)
   7.215e-06 prot_Q86UY6 [extracellular] + pmet_HMR_1088_REV [cytosol] -> CoA [cytosol] + H+ [cytosol] + N-acetyl-LTE4 [cytosol]
   Genes: NAA40

533. (reversible) (No15)
   0.00038389 prot_Q6P1A2 [extracellular] + pmet_HMR_1088_REV [cytosol] -> CoA [cytosol] + H+ [cytosol] + N-acetyl-LTE4 [cytosol]
   Genes: LPCAT3

534. (reversible) (No16)
   0.0015432 prot_Q9GZZ1 [extracellular] + pmet_HMR_1088_REV [cytosol] -> CoA [cytosol] + H+ [cytosol] + N-acetyl-LTE4 [cytosol]
   Genes: NAA50

535. (reversible) (No17)
   7.215e-06 prot_Q9H7X0 [extracellular] + pmet_HMR_1088_REV [cytosol] -> CoA [cytosol] + H+ [cytosol] + N-acetyl-LTE4 [cytosol]
   Genes: NAA60

536. (reversible) (No18)
   7.215e-06 prot_Q92604 [extracellular] + pmet_HMR_1088_REV [cytosol] -> CoA [cytosol] + H+ [cytosol] + N-acetyl-LTE4 [cytosol]
   Genes: LPGAT1

537. (reversible) (No19)
   7.215e-06 prot_Q96N66 [extracellular] + pmet_HMR_1088_REV [cytosol] -> CoA [cytosol] + H+ [cytosol] + N-acetyl-LTE4 [cytosol]
   Genes: MBOAT7

538. (reversible) (No20)
   7.215e-06 prot_Q9H0A0 [extracellular] + pmet_HMR_1088_REV [cytosol] -> CoA [cytosol] + H+ [cytosol] + N-acetyl-LTE4 [cytosol]
   Genes: NAT10

539. (reversible) (No21)
   7.215e-06 prot_Q9NPG8 [extracellular] + pmet_HMR_1088_REV [cytosol] -> CoA [cytosol] + H+ [cytosol] + N-acetyl-LTE4 [cytosol]
   Genes: ZDHHC4

540. (reversible) (No22)
   7.215e-06 prot_Q5FWF5 [extracellular] + pmet_HMR_1088_REV [cytosol] -> CoA [cytosol] + H+ [cytosol] + N-acetyl-LTE4 [cytosol]
   Genes: ESCO1

541. (reversible) (No23)
   7.215e-06 prot_Q6ZWT7 [extracellular] + pmet_HMR_1088_REV [cytosol] -> CoA [cytosol] + H+ [cytosol] + N-acetyl-LTE4 [cytosol]
   Genes: MBOAT2

542. (reversible) (No24)
   7.215e-06 prot_Q9Y234 [extracellular] + pmet_HMR_1088_REV [cytosol] -> CoA [cytosol] + H+ [cytosol] + N-acetyl-LTE4 [cytosol]
   Genes: LIPT1

543. (reversible) (No25)
   0.00038389 prot_Q8NF37 [extracellular] + pmet_HMR_1088_REV [cytosol] -> CoA [cytosol] + H+ [cytosol] + N-acetyl-LTE4 [cytosol]
   Genes: LPCAT1

544. (reversible) (No26)
   7.215e-06 prot_Q9NXF8 [extracellular] + pmet_HMR_1088_REV [cytosol] -> CoA [cytosol] + H+ [cytosol] + N-acetyl-LTE4 [cytosol]
   Genes: ZDHHC7

545. (reversible) (No27)
   7.215e-06 prot_Q9C0B5 [extracellular] + pmet_HMR_1088_REV [cytosol] -> CoA [cytosol] + H+ [cytosol] + N-acetyl-LTE4 [cytosol]
   Genes: ZDHHC5

546. (reversible) (No28)
   7.215e-06 prot_Q8WTX9 [extracellular] + pmet_HMR_1088_REV [cytosol] -> CoA [cytosol] + H+ [cytosol] + N-acetyl-LTE4 [cytosol]
   Genes: ZDHHC1

547. (reversible) (No29)
   7.215e-06 prot_Q96GR4 [extracellular] + pmet_HMR_1088_REV [cytosol] -> CoA [cytosol] + H+ [cytosol] + N-acetyl-LTE4 [cytosol]
   Genes: ZDHHC12

548. (reversible) (No30)
   7.215e-06 prot_Q9NYG2 [extracellular] + pmet_HMR_1088_REV [cytosol] -> CoA [cytosol] + H+ [cytosol] + N-acetyl-LTE4 [cytosol]
   Genes: ZDHHC3

549. (reversible) (No31)
   7.215e-06 prot_Q969W1 [extracellular] + pmet_HMR_1088_REV [cytosol] -> CoA [cytosol] + H+ [cytosol] + N-acetyl-LTE4 [cytosol]
   Genes: ZDHHC16

550. (reversible) (No32)
   7.215e-06 prot_Q56NI9 [extracellular] + pmet_HMR_1088_REV [cytosol] -> CoA [cytosol] + H+ [cytosol] + N-acetyl-LTE4 [cytosol]
   Genes: ESCO2

551. (reversible) (No33)
   7.215e-06 prot_Q6ZNC8 [extracellular] + pmet_HMR_1088_REV [cytosol] -> CoA [cytosol] + H+ [cytosol] + N-acetyl-LTE4 [cytosol]
   Genes: MBOAT1

552. (reversible) (No34)
   7.215e-06 prot_Q6UWP7 [extracellular] + pmet_HMR_1088_REV [cytosol] -> CoA [cytosol] + H+ [cytosol] + N-acetyl-LTE4 [cytosol]
   Genes: LCLAT1

553. (reversible) (No35)
   0.0015432 prot_P61599 [extracellular] + pmet_HMR_1088_REV [cytosol] -> CoA [cytosol] + H+ [cytosol] + N-acetyl-LTE4 [cytosol]
   Genes: NAA20

554. (reversible) (No36)
   7.215e-06 prot_Q6UX98 [extracellular] + pmet_HMR_1088_REV [cytosol] -> CoA [cytosol] + H+ [cytosol] + N-acetyl-LTE4 [cytosol]
   Genes: ZDHHC24

555. (reversible) (No37)
   7.215e-06 prot_Q8IZN3 [extracellular] + pmet_HMR_1088_REV [cytosol] -> CoA [cytosol] + H+ [cytosol] + N-acetyl-LTE4 [cytosol]
   Genes: ZDHHC14

556. (reversible) (No38)
   7.215e-06 prot_Q8IVQ6 [extracellular] + pmet_HMR_1088_REV [cytosol] -> CoA [cytosol] + H+ [cytosol] + N-acetyl-LTE4 [cytosol]
   Genes: ZDHHC21

557. (reversible) (No39)
   0.00038389 prot_Q643R3 [extracellular] + pmet_HMR_1088_REV [cytosol] -> CoA [cytosol] + H+ [cytosol] + N-acetyl-LTE4 [cytosol]
   Genes: LPCAT4

558. (reversible) (No40)
   7.215e-06 prot_Q8IUH4 [extracellular] + pmet_HMR_1088_REV [cytosol] -> CoA [cytosol] + H+ [cytosol] + N-acetyl-LTE4 [cytosol]
   Genes: ZDHHC13

559. (reversible) (No41)
   7.215e-06 prot_Q5W0Z9 [extracellular] + pmet_HMR_1088_REV [cytosol] -> CoA [cytosol] + H+ [cytosol] + N-acetyl-LTE4 [cytosol]
   Genes: ZDHHC20

560. (reversible) (No42)
   7.215e-06 prot_Q8IYP9 [extracellular] + pmet_HMR_1088_REV [cytosol] -> CoA [cytosol] + H+ [cytosol] + N-acetyl-LTE4 [cytosol]
   Genes: ZDHHC23

561. (reversible) (No43)
   7.215e-06 prot_Q8IUH5 [extracellular] + pmet_HMR_1088_REV [cytosol] -> CoA [cytosol] + H+ [cytosol] + N-acetyl-LTE4 [cytosol]
   Genes: ZDHHC17

562. (reversible) (No44)
   7.215e-06 prot_Q9Y397 [extracellular] + pmet_HMR_1088_REV [cytosol] -> CoA [cytosol] + H+ [cytosol] + N-acetyl-LTE4 [cytosol]
   Genes: ZDHHC9

563. (reversible) (No45)
   7.215e-06 prot_Q9H8X9 [extracellular] + pmet_HMR_1088_REV [cytosol] -> CoA [cytosol] + H+ [cytosol] + N-acetyl-LTE4 [cytosol]
   Genes: ZDHHC11

564. (reversible) (No46)
   7.215e-06 prot_Q9NUE0 [extracellular] + pmet_HMR_1088_REV [cytosol] -> CoA [cytosol] + H+ [cytosol] + N-acetyl-LTE4 [cytosol]
   Genes: ZDHHC18

565. (reversible) (No47)
   7.215e-06 prot_Q93015 [extracellular] + pmet_HMR_1088_REV [cytosol] -> CoA [cytosol] + H+ [cytosol] + N-acetyl-LTE4 [cytosol]
   Genes: NAA80

566. (No2)
   pmet_HMR_1088 [cytosol] + 9.4162e-06 prot_Q5VTY9 [extracellular] -> acetyl-CoA [cytosol] + leukotriene E4 [cytosol]
   Genes: HHAT

567. (No3)
   pmet_HMR_1088 [cytosol] + 0.00038389 prot_Q7L5N7 [extracellular] -> acetyl-CoA [cytosol] + leukotriene E4 [cytosol]
   Genes: LPCAT2

568. (No4)
   pmet_HMR_1088 [cytosol] + 9.4162e-06 prot_Q8WUY8 [extracellular] -> acetyl-CoA [cytosol] + leukotriene E4 [cytosol]
   Genes: NAT14

569. (No5)
   pmet_HMR_1088 [cytosol] + 6.4901e-05 prot_Q9Y371 [extracellular] -> acetyl-CoA [cytosol] + leukotriene E4 [cytosol]
   Genes: SH3GLB1

570. (No6)
   pmet_HMR_1088 [cytosol] + 9.4162e-06 prot_Q9ULC8 [extracellular] -> acetyl-CoA [cytosol] + leukotriene E4 [cytosol]
   Genes: ZDHHC8

571. (No7)
   pmet_HMR_1088 [cytosol] + 3.1095e-08 prot_Q9NST1 [extracellular] -> acetyl-CoA [cytosol] + leukotriene E4 [cytosol]
   Genes: PNPLA3

572. (No8)
   pmet_HMR_1088 [cytosol] + 9.2593e-05 prot_P41227 [extracellular] -> acetyl-CoA [cytosol] + leukotriene E4 [cytosol]
   Genes: NAA10

573. (No9)
   pmet_HMR_1088 [cytosol] + 9.4162e-06 prot_Q9H237 [extracellular] -> acetyl-CoA [cytosol] + leukotriene E4 [cytosol]
   Genes: PORCN

574. (No10)
   pmet_HMR_1088 [cytosol] + 9.4162e-06 prot_Q8NCC3 [extracellular] -> acetyl-CoA [cytosol] + leukotriene E4 [cytosol]
   Genes: PLA2G15

575. (No11)
   pmet_HMR_1088 [cytosol] + 9.4162e-06 prot_Q9UIJ5 [extracellular] -> acetyl-CoA [cytosol] + leukotriene E4 [cytosol]
   Genes: ZDHHC2

576. (No12)
   pmet_HMR_1088 [cytosol] + 9.4162e-06 prot_O15498 [extracellular] -> acetyl-CoA [cytosol] + leukotriene E4 [cytosol]
   Genes: YKT6

577. (No13)
   pmet_HMR_1088 [cytosol] + 9.4162e-06 prot_Q9BTE0 [extracellular] -> acetyl-CoA [cytosol] + leukotriene E4 [cytosol]
   Genes: NAT9

578. (No14)
   pmet_HMR_1088 [cytosol] + 9.4162e-06 prot_Q86UY6 [extracellular] -> acetyl-CoA [cytosol] + leukotriene E4 [cytosol]
   Genes: NAA40

579. (No15)
   pmet_HMR_1088 [cytosol] + 0.00038389 prot_Q6P1A2 [extracellular] -> acetyl-CoA [cytosol] + leukotriene E4 [cytosol]
   Genes: LPCAT3

580. (No16)
   pmet_HMR_1088 [cytosol] + 0.0015432 prot_Q9GZZ1 [extracellular] -> acetyl-CoA [cytosol] + leukotriene E4 [cytosol]
   Genes: NAA50

581. (No17)
   pmet_HMR_1088 [cytosol] + 6.4901e-05 prot_Q9H7X0 [extracellular] -> acetyl-CoA [cytosol] + leukotriene E4 [cytosol]
   Genes: NAA60

582. (No18)
   pmet_HMR_1088 [cytosol] + 9.4162e-06 prot_Q92604 [extracellular] -> acetyl-CoA [cytosol] + leukotriene E4 [cytosol]
   Genes: LPGAT1

583. (No19)
   pmet_HMR_1088 [cytosol] + 9.4162e-06 prot_Q96N66 [extracellular] -> acetyl-CoA [cytosol] + leukotriene E4 [cytosol]
   Genes: MBOAT7

584. (No20)
   pmet_HMR_1088 [cytosol] + 9.4162e-06 prot_Q9H0A0 [extracellular] -> acetyl-CoA [cytosol] + leukotriene E4 [cytosol]
   Genes: NAT10

585. (No21)
   pmet_HMR_1088 [cytosol] + 9.4162e-06 prot_Q9NPG8 [extracellular] -> acetyl-CoA [cytosol] + leukotriene E4 [cytosol]
   Genes: ZDHHC4

586. (No22)
   pmet_HMR_1088 [cytosol] + 9.4162e-06 prot_Q5FWF5 [extracellular] -> acetyl-CoA [cytosol] + leukotriene E4 [cytosol]
   Genes: ESCO1

587. (No23)
   pmet_HMR_1088 [cytosol] + 9.4162e-06 prot_Q6ZWT7 [extracellular] -> acetyl-CoA [cytosol] + leukotriene E4 [cytosol]
   Genes: MBOAT2

588. (No24)
   9.4162e-06 prot_Q9Y234 [extracellular] + pmet_HMR_1088 [cytosol] -> acetyl-CoA [cytosol] + leukotriene E4 [cytosol]
   Genes: LIPT1

589. (No25)
   pmet_HMR_1088 [cytosol] + 0.00038389 prot_Q8NF37 [extracellular] -> acetyl-CoA [cytosol] + leukotriene E4 [cytosol]
   Genes: LPCAT1

590. (No26)
   pmet_HMR_1088 [cytosol] + 9.4162e-06 prot_Q9NXF8 [extracellular] -> acetyl-CoA [cytosol] + leukotriene E4 [cytosol]
   Genes: ZDHHC7

591. (No27)
   pmet_HMR_1088 [cytosol] + 9.4162e-06 prot_Q9C0B5 [extracellular] -> acetyl-CoA [cytosol] + leukotriene E4 [cytosol]
   Genes: ZDHHC5

592. (No28)
   pmet_HMR_1088 [cytosol] + 9.4162e-06 prot_Q8WTX9 [extracellular] -> acetyl-CoA [cytosol] + leukotriene E4 [cytosol]
   Genes: ZDHHC1

593. (No29)
   pmet_HMR_1088 [cytosol] + 9.4162e-06 prot_Q96GR4 [extracellular] -> acetyl-CoA [cytosol] + leukotriene E4 [cytosol]
   Genes: ZDHHC12

594. (No30)
   pmet_HMR_1088 [cytosol] + 9.4162e-06 prot_Q9NYG2 [extracellular] -> acetyl-CoA [cytosol] + leukotriene E4 [cytosol]
   Genes: ZDHHC3

595. (No31)
   pmet_HMR_1088 [cytosol] + 9.4162e-06 prot_Q969W1 [extracellular] -> acetyl-CoA [cytosol] + leukotriene E4 [cytosol]
   Genes: ZDHHC16

596. (No32)
   pmet_HMR_1088 [cytosol] + 9.4162e-06 prot_Q56NI9 [extracellular] -> acetyl-CoA [cytosol] + leukotriene E4 [cytosol]
   Genes: ESCO2

597. (No33)
   pmet_HMR_1088 [cytosol] + 9.4162e-06 prot_Q6ZNC8 [extracellular] -> acetyl-CoA [cytosol] + leukotriene E4 [cytosol]
   Genes: MBOAT1

598. (No34)
   pmet_HMR_1088 [cytosol] + 9.4162e-06 prot_Q6UWP7 [extracellular] -> acetyl-CoA [cytosol] + leukotriene E4 [cytosol]
   Genes: LCLAT1

599. (No35)
   pmet_HMR_1088 [cytosol] + 0.0015432 prot_P61599 [extracellular] -> acetyl-CoA [cytosol] + leukotriene E4 [cytosol]
   Genes: NAA20

600. (No36)
   pmet_HMR_1088 [cytosol] + 9.4162e-06 prot_Q6UX98 [extracellular] -> acetyl-CoA [cytosol] + leukotriene E4 [cytosol]
   Genes: ZDHHC24

601. (No37)
   pmet_HMR_1088 [cytosol] + 9.4162e-06 prot_Q8IZN3 [extracellular] -> acetyl-CoA [cytosol] + leukotriene E4 [cytosol]
   Genes: ZDHHC14

602. (No38)
   pmet_HMR_1088 [cytosol] + 9.4162e-06 prot_Q8IVQ6 [extracellular] -> acetyl-CoA [cytosol] + leukotriene E4 [cytosol]
   Genes: ZDHHC21

603. (No39)
   pmet_HMR_1088 [cytosol] + 0.00038389 prot_Q643R3 [extracellular] -> acetyl-CoA [cytosol] + leukotriene E4 [cytosol]
   Genes: LPCAT4

604. (No40)
   pmet_HMR_1088 [cytosol] + 9.4162e-06 prot_Q8IUH4 [extracellular] -> acetyl-CoA [cytosol] + leukotriene E4 [cytosol]
   Genes: ZDHHC13

605. (No41)
   pmet_HMR_1088 [cytosol] + 9.4162e-06 prot_Q5W0Z9 [extracellular] -> acetyl-CoA [cytosol] + leukotriene E4 [cytosol]
   Genes: ZDHHC20

606. (No42)
   pmet_HMR_1088 [cytosol] + 9.4162e-06 prot_Q8IYP9 [extracellular] -> acetyl-CoA [cytosol] + leukotriene E4 [cytosol]
   Genes: ZDHHC23

607. (No43)
   pmet_HMR_1088 [cytosol] + 9.4162e-06 prot_Q8IUH5 [extracellular] -> acetyl-CoA [cytosol] + leukotriene E4 [cytosol]
   Genes: ZDHHC17

608. (No44)
   pmet_HMR_1088 [cytosol] + 9.4162e-06 prot_Q9Y397 [extracellular] -> acetyl-CoA [cytosol] + leukotriene E4 [cytosol]
   Genes: ZDHHC9

609. (No45)
   pmet_HMR_1088 [cytosol] + 9.4162e-06 prot_Q9H8X9 [extracellular] -> acetyl-CoA [cytosol] + leukotriene E4 [cytosol]
   Genes: ZDHHC11

610. (No46)
   pmet_HMR_1088 [cytosol] + 9.4162e-06 prot_Q9NUE0 [extracellular] -> acetyl-CoA [cytosol] + leukotriene E4 [cytosol]
   Genes: ZDHHC18

611. (No47)
   pmet_HMR_1088 [cytosol] + 9.4162e-06 prot_Q93015 [extracellular] -> acetyl-CoA [cytosol] + leukotriene E4 [cytosol]
   Genes: NAA80

612. (arm)
   CoA + H+ + N-acetyl-LTE4 -> pmet_HMR_1091  (nucleus)
   Genes: ZDHHC6 or HHAT or LPCAT2 or NAT14 or SH3GLB1 or ZDHHC8 or PNPLA3 or NAA10 or PORCN or PLA2G15 or ZDHHC2 or YKT6 or NAT9 or NAA40 or LPCAT3 or NAA50 or NAA60 or LPGAT1 or MBOAT7 or NAT10 or ZDHHC4 or ESCO1 or MBOAT2 or LIPT1 or LPCAT1 or ZDHHC7 or ZDHHC5 or ZDHHC1 or ZDHHC12 or ZDHHC3 or ZDHHC16 or ESCO2 or MBOAT1 or LCLAT1 or NAA20 or ZDHHC24 or ZDHHC14 or ZDHHC21 or LPCAT4 or ZDHHC13 or ZDHHC20 or ZDHHC23 or ZDHHC17 or ZDHHC9 or ZDHHC11 or ZDHHC18 or NAA80

613. (No1)
   9.4162e-06 prot_Q9H6R6 [extracellular] + pmet_HMR_1091 [nucleus] -> acetyl-CoA [nucleus] + leukotriene E4 [nucleus]
   Genes: ZDHHC6

614. (reversible) (arm)
   acetyl-CoA + leukotriene E4 -> pmet_HMR_1091_REV  (nucleus)
   Genes: ZDHHC6 or HHAT or LPCAT2 or NAT14 or SH3GLB1 or ZDHHC8 or PNPLA3 or NAA10 or PORCN or PLA2G15 or ZDHHC2 or YKT6 or NAT9 or NAA40 or LPCAT3 or NAA50 or NAA60 or LPGAT1 or MBOAT7 or NAT10 or ZDHHC4 or ESCO1 or MBOAT2 or LIPT1 or LPCAT1 or ZDHHC7 or ZDHHC5 or ZDHHC1 or ZDHHC12 or ZDHHC3 or ZDHHC16 or ESCO2 or MBOAT1 or LCLAT1 or NAA20 or ZDHHC24 or ZDHHC14 or ZDHHC21 or LPCAT4 or ZDHHC13 or ZDHHC20 or ZDHHC23 or ZDHHC17 or ZDHHC9 or ZDHHC11 or ZDHHC18 or NAA80

615. (reversible) (No1)
   7.215e-06 prot_Q9H6R6 [extracellular] + pmet_HMR_1091_REV [nucleus] -> CoA [nucleus] + H+ [nucleus] + N-acetyl-LTE4 [nucleus]
   Genes: ZDHHC6

616. (reversible) (No2)
   7.215e-06 prot_Q5VTY9 [extracellular] + pmet_HMR_1091_REV [nucleus] -> CoA [nucleus] + H+ [nucleus] + N-acetyl-LTE4 [nucleus]
   Genes: HHAT

617. (reversible) (No3)
   0.00038389 prot_Q7L5N7 [extracellular] + pmet_HMR_1091_REV [nucleus] -> CoA [nucleus] + H+ [nucleus] + N-acetyl-LTE4 [nucleus]
   Genes: LPCAT2

618. (reversible) (No4)
   7.215e-06 prot_Q8WUY8 [extracellular] + pmet_HMR_1091_REV [nucleus] -> CoA [nucleus] + H+ [nucleus] + N-acetyl-LTE4 [nucleus]
   Genes: NAT14

619. (reversible) (No5)
   7.215e-06 prot_Q9Y371 [extracellular] + pmet_HMR_1091_REV [nucleus] -> CoA [nucleus] + H+ [nucleus] + N-acetyl-LTE4 [nucleus]
   Genes: SH3GLB1

620. (reversible) (No6)
   7.215e-06 prot_Q9ULC8 [extracellular] + pmet_HMR_1091_REV [nucleus] -> CoA [nucleus] + H+ [nucleus] + N-acetyl-LTE4 [nucleus]
   Genes: ZDHHC8

621. (reversible) (No7)
   3.1095e-08 prot_Q9NST1 [extracellular] + pmet_HMR_1091_REV [nucleus] -> CoA [nucleus] + H+ [nucleus] + N-acetyl-LTE4 [nucleus]
   Genes: PNPLA3

622. (reversible) (No8)
   9.2593e-05 prot_P41227 [extracellular] + pmet_HMR_1091_REV [nucleus] -> CoA [nucleus] + H+ [nucleus] + N-acetyl-LTE4 [nucleus]
   Genes: NAA10

623. (reversible) (No9)
   7.215e-06 prot_Q9H237 [extracellular] + pmet_HMR_1091_REV [nucleus] -> CoA [nucleus] + H+ [nucleus] + N-acetyl-LTE4 [nucleus]
   Genes: PORCN

624. (reversible) (No10)
   7.215e-06 prot_Q8NCC3 [extracellular] + pmet_HMR_1091_REV [nucleus] -> CoA [nucleus] + H+ [nucleus] + N-acetyl-LTE4 [nucleus]
   Genes: PLA2G15

625. (reversible) (No11)
   7.215e-06 prot_Q9UIJ5 [extracellular] + pmet_HMR_1091_REV [nucleus] -> CoA [nucleus] + H+ [nucleus] + N-acetyl-LTE4 [nucleus]
   Genes: ZDHHC2

626. (reversible) (No12)
   7.215e-06 prot_O15498 [extracellular] + pmet_HMR_1091_REV [nucleus] -> CoA [nucleus] + H+ [nucleus] + N-acetyl-LTE4 [nucleus]
   Genes: YKT6

627. (reversible) (No13)
   7.215e-06 prot_Q9BTE0 [extracellular] + pmet_HMR_1091_REV [nucleus] -> CoA [nucleus] + H+ [nucleus] + N-acetyl-LTE4 [nucleus]
   Genes: NAT9

628. (reversible) (No14)
   7.215e-06 prot_Q86UY6 [extracellular] + pmet_HMR_1091_REV [nucleus] -> CoA [nucleus] + H+ [nucleus] + N-acetyl-LTE4 [nucleus]
   Genes: NAA40

629. (reversible) (No15)
   0.00038389 prot_Q6P1A2 [extracellular] + pmet_HMR_1091_REV [nucleus] -> CoA [nucleus] + H+ [nucleus] + N-acetyl-LTE4 [nucleus]
   Genes: LPCAT3

630. (reversible) (No16)
   0.0015432 prot_Q9GZZ1 [extracellular] + pmet_HMR_1091_REV [nucleus] -> CoA [nucleus] + H+ [nucleus] + N-acetyl-LTE4 [nucleus]
   Genes: NAA50

631. (reversible) (No17)
   7.215e-06 prot_Q9H7X0 [extracellular] + pmet_HMR_1091_REV [nucleus] -> CoA [nucleus] + H+ [nucleus] + N-acetyl-LTE4 [nucleus]
   Genes: NAA60

632. (reversible) (No18)
   7.215e-06 prot_Q92604 [extracellular] + pmet_HMR_1091_REV [nucleus] -> CoA [nucleus] + H+ [nucleus] + N-acetyl-LTE4 [nucleus]
   Genes: LPGAT1

633. (reversible) (No19)
   7.215e-06 prot_Q96N66 [extracellular] + pmet_HMR_1091_REV [nucleus] -> CoA [nucleus] + H+ [nucleus] + N-acetyl-LTE4 [nucleus]
   Genes: MBOAT7

634. (reversible) (No20)
   7.215e-06 prot_Q9H0A0 [extracellular] + pmet_HMR_1091_REV [nucleus] -> CoA [nucleus] + H+ [nucleus] + N-acetyl-LTE4 [nucleus]
   Genes: NAT10

635. (reversible) (No21)
   7.215e-06 prot_Q9NPG8 [extracellular] + pmet_HMR_1091_REV [nucleus] -> CoA [nucleus] + H+ [nucleus] + N-acetyl-LTE4 [nucleus]
   Genes: ZDHHC4

636. (reversible) (No22)
   7.215e-06 prot_Q5FWF5 [extracellular] + pmet_HMR_1091_REV [nucleus] -> CoA [nucleus] + H+ [nucleus] + N-acetyl-LTE4 [nucleus]
   Genes: ESCO1

637. (reversible) (No23)
   7.215e-06 prot_Q6ZWT7 [extracellular] + pmet_HMR_1091_REV [nucleus] -> CoA [nucleus] + H+ [nucleus] + N-acetyl-LTE4 [nucleus]
   Genes: MBOAT2

638. (reversible) (No24)
   7.215e-06 prot_Q9Y234 [extracellular] + pmet_HMR_1091_REV [nucleus] -> CoA [nucleus] + H+ [nucleus] + N-acetyl-LTE4 [nucleus]
   Genes: LIPT1

639. (reversible) (No25)
   0.00038389 prot_Q8NF37 [extracellular] + pmet_HMR_1091_REV [nucleus] -> CoA [nucleus] + H+ [nucleus] + N-acetyl-LTE4 [nucleus]
   Genes: LPCAT1

640. (reversible) (No26)
   7.215e-06 prot_Q9NXF8 [extracellular] + pmet_HMR_1091_REV [nucleus] -> CoA [nucleus] + H+ [nucleus] + N-acetyl-LTE4 [nucleus]
   Genes: ZDHHC7

641. (reversible) (No27)
   7.215e-06 prot_Q9C0B5 [extracellular] + pmet_HMR_1091_REV [nucleus] -> CoA [nucleus] + H+ [nucleus] + N-acetyl-LTE4 [nucleus]
   Genes: ZDHHC5

642. (reversible) (No28)
   7.215e-06 prot_Q8WTX9 [extracellular] + pmet_HMR_1091_REV [nucleus] -> CoA [nucleus] + H+ [nucleus] + N-acetyl-LTE4 [nucleus]
   Genes: ZDHHC1

643. (reversible) (No29)
   7.215e-06 prot_Q96GR4 [extracellular] + pmet_HMR_1091_REV [nucleus] -> CoA [nucleus] + H+ [nucleus] + N-acetyl-LTE4 [nucleus]
   Genes: ZDHHC12

644. (reversible) (No30)
   7.215e-06 prot_Q9NYG2 [extracellular] + pmet_HMR_1091_REV [nucleus] -> CoA [nucleus] + H+ [nucleus] + N-acetyl-LTE4 [nucleus]
   Genes: ZDHHC3

645. (reversible) (No31)
   7.215e-06 prot_Q969W1 [extracellular] + pmet_HMR_1091_REV [nucleus] -> CoA [nucleus] + H+ [nucleus] + N-acetyl-LTE4 [nucleus]
   Genes: ZDHHC16

646. (reversible) (No32)
   7.215e-06 prot_Q56NI9 [extracellular] + pmet_HMR_1091_REV [nucleus] -> CoA [nucleus] + H+ [nucleus] + N-acetyl-LTE4 [nucleus]
   Genes: ESCO2

647. (reversible) (No33)
   7.215e-06 prot_Q6ZNC8 [extracellular] + pmet_HMR_1091_REV [nucleus] -> CoA [nucleus] + H+ [nucleus] + N-acetyl-LTE4 [nucleus]
   Genes: MBOAT1

648. (reversible) (No34)
   7.215e-06 prot_Q6UWP7 [extracellular] + pmet_HMR_1091_REV [nucleus] -> CoA [nucleus] + H+ [nucleus] + N-acetyl-LTE4 [nucleus]
   Genes: LCLAT1

649. (reversible) (No35)
   0.0015432 prot_P61599 [extracellular] + pmet_HMR_1091_REV [nucleus] -> CoA [nucleus] + H+ [nucleus] + N-acetyl-LTE4 [nucleus]
   Genes: NAA20

650. (reversible) (No36)
   7.215e-06 prot_Q6UX98 [extracellular] + pmet_HMR_1091_REV [nucleus] -> CoA [nucleus] + H+ [nucleus] + N-acetyl-LTE4 [nucleus]
   Genes: ZDHHC24

651. (reversible) (No37)
   7.215e-06 prot_Q8IZN3 [extracellular] + pmet_HMR_1091_REV [nucleus] -> CoA [nucleus] + H+ [nucleus] + N-acetyl-LTE4 [nucleus]
   Genes: ZDHHC14

Subsystem: Leukotriene metabolism